iCW773_retgems (tibbdc/mcCGL1): tRNA charging
Organism: Corynebacterium glutamicum ATCC 13032
7 reactions and 11 genes.
The model file names no subsystems; reactions are grouped by the subsystem or pathway that their identifiers have in BiGG, VMH, KEGG or MetaCyc, so a group may be only a fragment of its pathway.

- L-Aspartate + ATP + tRNA(Asp) -> AMP + L-Aspartyl-tRNA(Asp) + Diphosphate in the cytosol. Aspartyl-tRNA synthetase (ASPTRS) (EC 6.1.1.12, 6.1.1.23), encoded by aspS [Cgl1635].
- ATP + L-Glutamine + tRNA(Gln) -> AMP + L-Glutaminyl-tRNA(Gln) + Diphosphate in the cytosol. Glutaminyl-tRNA synthetase (GLNTRS) (EC 6.1.1.18), encoded by gatB(Cgl1259) [Cgl1259] and gatC [Cgl1246] and gatA [Cgl1247].
- ATP + L-Histidine + tRNA(His) -> AMP + L-Histidyl-tRNA(His) + Diphosphate in the cytosol. Histidyl-tRNA synthetase (HISTRS) (EC 6.1.1.21), no gene assigned.
- ATP + L-Phenylalanine + tRNA(Phe) -> AMP + L-Phenylalanyl-tRNA(Phe) + Diphosphate in the cytosol. Phenylalanyl-tRNA synthetase (PHETRS) (EC 6.1.1.20), encoded by pheS(Cgl1389) [Cgl1389] and pheT [Cgl1390].
- ATP + L-Serine + tRNA(SeCys) -> AMP + Diphosphate + L-Seryl-tRNA(Ser) in the cytosol. Seryl-tRNA synthetase (selenocystein) (SERTRS2) (EC 6.1.1.11), encoded by serS [Cgl2893].
- ATP + tRNA(Trp) + L-Tryptophan -> AMP + Diphosphate + L-Tryptophanyl-tRNA(Trp) in the cytosol. Tryptophanyl-tRNA synthetase (TRPTRS) (EC 6.1.1.2), encoded by trpS [Cgl0677] and cgtRNA_3546.
- ATP + tRNA(Tyr) + L-Tyrosine -> AMP + Diphosphate + L-Tyrosyl-tRNA(Tyr) in the cytosol. tyrosyl-tRNA synthetase (TYRTRS) (EC 6.1.1.1), encoded by tyrS [Cgl1406] and cgtRNA_3542.